OCT_reduced_model_CF_WT_P2_Bio143 (LewisLabUCSD/iCHO3K): PHENYLALANINE METABOLISM
Organism: an organism or community that the file does not name
6 reactions and 20 genes.

1. Phenylacetaldehyde:NAD+ oxidoreductase Phenylalanine metabolism / Styrene degradation EC:1.2.1.5 EC:1.2.1.39 (ALDD19x)
   h2o + NAD+ + phenylacetaldehyde <=> 2 H+ + NADH + phenylacetic acid  (cytosol)
   Genes: Aldh1a3 or LOC100755596 or LOC100761706 or LOC100768654 or LOC100757658 or LOC100757371 or LOC100768367 or Aldh7a1 or Aldh9a1 or Aldh3b2 or Aldh1a2 or LOC100756470 or Aldh8a1

2. aldehyde dehydrogenase (phenylacetaldehyde, NADP) (ALDD19x_P), EC 1.2.1.19, 1.2.1.5
   h2o + NADP+ + phenylacetaldehyde => 2 H+ + NADPH + phenylacetic acid  (cytosol)
   Genes: Aldh1a3 or LOC100755596 or LOC100757658 or LOC100757371 or Aldh3b2 or LOC100756470

3. phenylalanine transaminase (PHETA1), EC 2.6.1.1, 2.6.1.5, 2.6.1.57
   2-oxoglutarate + l-phenylalanine <=> l-glutamate(1-) + phenylpyruvate  (cytosol)
   Genes: Got1 or Got1l1

4. Phenylpyruvate:oxygen oxidoreductase (hydroxylating,decarboxylating) (PPOR), EC 1.13.11.27
   o2 + phenylpyruvate => co2 + 2-hydroxyphenylacetate  (cytosol)
   Genes: Hpd or Hpdl

5. phenylalanine transaminase (m) (PHETA1m), EC 2.6.1.1, 2.6.1.5, 2.6.1.57
   2-oxoglutarate + l-phenylalanine <=> l-glutamate(1-) + phenylpyruvate  (mitochondrion)
   Genes: Tat or Got2

6. L-Phenylalanine,tetrahydrobiopterin:oxygen oxidoreductase (4-hydroxylating) (PHETHPTOX2)
   o2 + l-phenylalanine + tetrahydrobiopterin => l-tyrosine + tetrahydrobiopterin-4a-carbinolamine  (cytosol)
   Genes: Pah

Genes: Aldh1a3, LOC100755596, LOC100761706, LOC100768654, LOC100757658, LOC100757371, LOC100768367, Aldh7a1, Aldh9a1, Aldh3b2, Aldh1a2, LOC100756470, Aldh8a1, Got1, Got1l1, Tat, Got2, Pah, Hpd, Hpdl